A KEGG organism pathway
Organism: Aquiluna sp. Uisw_065 (Prokaryotes > Bacteria > Actinomycetota > Aquiluna)
Derived from the reference map by orthology, which does not show that the pathway is active here.
Only part of this genome's gene assignments is listed here.

[Reactions]
2-C-Methyl-D-erythritol 2,4-cyclodiphosphate => 1-Hydroxy-2-methyl-2-butenyl 4-diphosphate. 2-C-Methyl-D-erythritol 2,4-cyclodiphosphate + 2 Reduced ferredoxin <=> 1-Hydroxy-2-methyl-2-butenyl 4-diphosphate + H2O + 2 Oxidized ferredoxin (R08689, EC 1.17.7.1). Catalysed by (E)-4-hydroxy-3-methylbut-2-enyl-diphosphate synthase: ispG (ABXT50_02060).
2-C-Methyl-D-erythritol 2,4-cyclodiphosphate => 1-Hydroxy-2-methyl-2-butenyl 4-diphosphate. 1-Hydroxy-2-methyl-2-butenyl 4-diphosphate + H2O + Oxidized flavodoxin <=> 2-C-Methyl-D-erythritol 2,4-cyclodiphosphate + Reduced flavodoxin (R10859, EC 1.17.7.3). Catalysed by (E)-4-hydroxy-3-methylbut-2-enyl-diphosphate synthase: ispG.

The pathway described above: Terpenoid backbone biosynthesis - Aquiluna sp. Uisw_065
KEGG pathway aqw00900
Class: Metabolism > Metabolism of terpenoids and polyketides
